One subsystem of Path2Models BMID000000142213, a genome-scale metabolic model of Natrinema pellirubrum (strain DSM 15624 / JCM 10476 / NCIMB 786): 3 reactions and 6 genes.
The model assigns no subsystems; reactions are grouped by the KEGG pathway of their KEGG reaction, so a group may be only a fragment of its pathway. Arrows are two-way because the pipeline did not curate directions.

1. O3-acetyl-L-serine:hydrogen-sulfide 2-amino-2-carboxyethyltransferase, EC 2.5.1.47, 2.5.1.49, 2.5.1.65, 4.2.99.8
   acetate + L-cysteine zwitterion <=> O-acetyl-L-serine zwitterion + hydrogen sulfide  (intracellular)
   Genes: NATPE_RS11685 or NATPE_RS12885 or cysK
   KEGG R00897

2. acetyl-CoA:L-serine O-acetyltransferase, EC 2.3.1.30
   CoA + O-acetyl-L-serine zwitterion <=> acetyl-CoA(4-) + L-serine  (intracellular)
   Genes: cysE
   KEGG R00586

3. adenosine 3',5'-bisphosphate,sulfite:oxidized-thioredoxin oxidoreductase (3'-phosphoadenosine-5'-phosphosulfate -forming), EC 1.8.4.8
   H(+) + thioredoxin disulfide + adenosine 3',5'-bisphosphate + HSO(3)(-) <=> thioredoxin + 3'-phosphoadenosine-5'-phosphosulfate  (intracellular)
   Genes: NATPE_RS10040 or NATPE_RS18550
   KEGG R02021

Subsystem: Sulfur metabolism